SRR9219946.asm1 (Gibbons-Lab/2021_microbiome_course_data): Inorganic polyphosphates metabolism
Organism: an organism or community that the file does not name
3 reactions and 2 genes.
The model file names no subsystems; reactions are grouped by the subsystem or pathway that their identifiers have in BiGG, VMH, KEGG or MetaCyc, so a group may be only a fragment of its pathway.

reaction | equation | compartment | EC | gene rule | PMID
Inorganic diphosphatase | H2O + Diphosphate → 2 Phosphate + H+ | cytosol | - | k141_40_20 | -
Polyphosphate utilization  GDP dependent | 47 GDP + Polyphosphate 50 → 47 GTP + Inorganic triphosphate | cytosol | - | k141_111_218 | -
Polyphosphate kinase  PolyP synthesis | 47 ATP + Inorganic triphosphate ⇌ 47 ADP + Polyphosphate 50 | cytosol | - | k141_111_218 | -

Genes: k141_40_20, k141_111_218